Glycerophospholipid metabolism in Rickettsia rickettsii str. Brazil
Subsystem of Path2Models BMID000000140904, a genome-scale metabolic model of Rickettsia rickettsii str. Brazil. It holds 10 reactions and 8 genes.
The model assigns no subsystems; reactions are grouped by the KEGG pathway of their KEGG reaction, so a group may be only a fragment of its pathway. Arrows are two-way because the pipeline did not curate directions.

1. CDP-diacylglycerol:L-serine 3-phosphatidyltransferase (MNXR58187_i), EC 2.7.8.8
   H(+) + CMP + 3-sn-phosphatidyl-L-serine <=> a CDP-diacylglycerol + L-serine  (intracellular)
   Genes: RPN_05060
   KEGG R01800

2. CTP:phosphatidate cytidyltransferase (MNXR5890_i), EC 2.7.7.41
   H(+) + diphosphate(3-) + a CDP-diacylglycerol <=> H(+) + a 1,2-diacylglycerol-3-phosphate + CTP(3-)  (intracellular)
   Genes: RPN_03600
   KEGG R01799

3. acyl-CoA:1-acyl-sn-glycerol-3-phosphate 2-O-acyltransferase (MNXR7806_i), EC 2.3.1.51
   a 1,2-diacylglycerol-3-phosphate + CoA <=> 1-acyl-sn-glycerol 3-phosphate + acyl-CoA  (intracellular)
   Genes: RPN_02930
   KEGG R02241

4. CDP-diacylglycerol:sn-glycerol-3-phosphate 3-phosphatidyltransferase (MNXR1099_i), EC 2.7.8.5
   H(+) + CMP + 3-(3-sn-phosphatidyl)-sn-glycerol 1-phosphate <=> a CDP-diacylglycerol + sn-glycerol 3-phosphate(2-)  (intracellular)
   Genes: RPN_06435
   KEGG R01801

5. sn-Glycerol-3-phosphate:NAD+ 2-oxidoreductase (MNXR2438_i), EC 1.1.1.261, 1.1.1.8, 1.1.1.94
   H(+) + NADH(2-) + glycerone phosphate <=> sn-glycerol 3-phosphate(2-) + NAD(+)  (intracellular)
   Genes: RPN_03450
   KEGG R00842

6. sn-Glycerol-3-phosphate:NADP+ 2-oxidoreductase (MNXR2439_i), EC 1.1.1.261, 1.1.1.94
   H(+) + NADPH + glycerone phosphate <=> NADP(+) + sn-glycerol 3-phosphate(2-)  (intracellular)
   Genes: RPN_03450
   KEGG R00844

7. Phosphatidylglycerophosphate phosphohydrolase (MNXR56093_i), EC 3.1.3.27
   H2O + 3-(3-sn-phosphatidyl)-sn-glycerol 1-phosphate <=> sn-glycerol 3-phosphate(2-) + phosphate  (intracellular)
   Genes: RPN_00610
   KEGG R02029

8. L-1-phosphatidylethanolamine:L-serine phosphatidyltransferase (MNXR57369_i), EC 2.7.8.29
   ethanolamine + 3-sn-phosphatidyl-L-serine <=> sn-glycero-3-phosphoethanolamine zwitterion + L-serine  (intracellular)
   Genes: RPN_05065
   KEGG R07376

9. Phsophatidyl-L-serine carboxy-lyase (MNXR56304_i), EC 4.1.1.65
   H(+) + 3-sn-phosphatidyl-L-serine <=> CO(2) + sn-glycero-3-phosphoethanolamine zwitterion  (intracellular)
   Genes: RPN_05065
   KEGG R02055

10. 2-Acyl-sn-glycero-3-phosphoethanolamine O-acyltransferase (MNXR59726_i), EC 2.3.1.40
   2-acyl-sn-glycero-3-phosphoethanolamine + acyl-[acyl-carrier protein] <=> sn-glycero-3-phosphoethanolamine zwitterion + holo-[acyl-carrier protein]  (intracellular)
   Genes: RPN_01705
   KEGG R04864

Genes: RPN_05060, RPN_02930, RPN_03450, RPN_00610, RPN_03600, RPN_05065, RPN_01705, RPN_06435